Purine metabolism in an organism or community that the file does not name
Subsystem of DSM27147_S345.asm1 (Gibbons-Lab/2023_cdiff_venturelli), a genome-scale metabolic model of an organism or community that the file does not name. It holds 12 reactions and 8 genes.
The model file names no subsystems; reactions are grouped by the subsystem or pathway that their identifiers have in BiGG, VMH, KEGG or MetaCyc, so a group may be only a fragment of its pathway.

1. DGTP:pyruvate 2-O-phosphotransferase, cytosol, EC 2.7.1.40
   DGDP + H+ + Phosphoenolpyruvate -> DGTP + Pyruvate  (cytosol)
   Genes: DSM27147_S345_k141_219_288

2. ANTDR
   ATP + Reduced FMN -> DATP + FMN C17H19N4O9P + H2O  (cytosol)
   Genes: DSM27147_S345_k141_35_2

3. AP3S
   ADP + ATP + 4 H+ -> P1,P3-Bis(5-adenosyl) triphosphate + Diphosphate  (cytosol)
   Genes: DSM27147_S345_k141_102_2

4. TPHAP
   H2O + P1,P3-Bis(5-adenosyl) triphosphate -> ADP + AMP + 5 H+  (cytosol)

5. Deoxyguanosine kinase, EC 2.7.1.113, 2.7.1.145, 2.7.1.74
   ATP + Deoxyguanosine -> ADP + DGMP + H+  (cytosol)
   Genes: DSM27147_S345_k141_230_27

6. GDPDPKE
   ATP + GTP + 6 H+ -> AMP + PppGpp  (cytosol)
   Genes: DSM27147_S345_k141_160_28 or DSM27147_S345_k141_290_41

7. GDTPR
   H2O + PppGpp -> 8 H+ + Phosphate + Guanosine 3',5'-bis(diphosphate)  (cytosol)
   Genes: DSM27147_S345_k141_152_40 or DSM27147_S345_k141_160_28

8. PPGPPDPE
   H2O + PppGpp -> GTP + 7 H+ + Diphosphate  (cytosol)
   Genes: DSM27147_S345_k141_290_41

9. Ribosylpyrimidine nucleosidase, EC 3.2.2.1, 3.2.2.8
   Guanosine + H2O -> Guanine + D-Ribose  (cytosol)
   Genes: DSM27147_S345_k141_12_338

10. R1PI
   2-Deoxy-D-ribose 1-phosphate + 2 H+ <-> 2-deoxy-alpha-D-ribose 1-phosphate  (cytosol)

11. RNTR2_2
   Reduced FMN + GTP -> DGTP + FMN C17H19N4O9P + H2O  (cytosol)
   Genes: DSM27147_S345_k141_35_2

12. DATP:pyruvate O2-phosphotransferase Purine metabolism EC:2.7.1.40
   DADP + H+ + Phosphoenolpyruvate -> DATP + Pyruvate  (cytosol)
   Genes: DSM27147_S345_k141_219_288

Genes: DSM27147_S345_k141_219_288, DSM27147_S345_k141_35_2, DSM27147_S345_k141_102_2, DSM27147_S345_k141_230_27, DSM27147_S345_k141_160_28, DSM27147_S345_k141_290_41, DSM27147_S345_k141_152_40, DSM27147_S345_k141_12_338